One subsystem of iCTH775 (maranasgroup/iCTH669), a genome-scale metabolic model of an organism or community that the file does not name: 4 reactions and 8 genes.
The model file names no subsystems; reactions are grouped by the subsystem or pathway that their identifiers have in BiGG, VMH, KEGG or MetaCyc, so a group may be only a fragment of its pathway.

1. UDP-N-acetyl-D-glucosamine 2-epimerase (Hydrolysis), EC 5.1.3.14, 3.2.1.183
   H2O_c + UDP N acetylglucosamine c => N Acetyl D mannosamine c + UDP_c  (cytosol)
   Genes: CLO1313_RS00970_CDS_1 [CLO1313_RS00970] or CLO1313_RS01165_CDS_1 [CLO1313_RS01165]

2. UDP-N-acetylglucosamine 4-epimerase, EC 5.1.3.2, 5.1.3.7
   UDP N acetylglucosamine c => UDP N acetyl D galactosamine c  (cytosol)
   Genes: CLO1313_RS14705_CDS_1 [CLO1313_RS14705] or CLO1313_RS01190_CDS_1 [CLO1313_RS01190] or CLO1313_RS10370_CDS_1 [CLO1313_RS10370]

3. CTP:N-acylneuraminate cytidylyltransferase, EC 2.7.7.43
   Neu5Ac_c + CTP_c => CMP N acetylneuraminate c + H plus c + PPi_c  (cytosol)
   Genes: CLO1313_RS01160_CDS_1 [CLO1313_RS01160]

4. N-Acetylneuraminate 9-phosphate pyruvate-lyase (pyruvate-phosphorylating), EC 2.5.1.56, 2.5.1.57
   N Acetylmannosamine 6 phosphate c + H2O_c + H plus c + Phosphoenolpyruvate_c => N Acetylneuraminate 9 phosphate c + Phosphate_c  (cytosol)
   Genes: CLO1313_RS14750_CDS_1 [CLO1313_RS14750] or CLO1313_RS01170_CDS_1 [CLO1313_RS01170]

Subsystem: Aminosugar metabolism